KBase model GCF_000213805.1: Carotenoid biosynthesis
Organism: Pseudomonas fulva 12-X
3 reactions and 1 gene.
The model file names no subsystems; reactions are grouped by the subsystem or pathway that their identifiers have in BiGG, VMH, KEGG or MetaCyc, so a group may be only a fragment of its pathway.

- 2 Geranylgeranyl diphosphate → PPi + H+ + Prephytoene diphosphate in the cytosol. Geranylgeranyl-diphosphate:geranylgeranyl-diphosphate geranylgeranyltransferase (EC 2.5.1.32, 2.5.1.99), encoded by PSEFU_RS11905.
- Prephytoene diphosphate → PPi + H+ + 15-cis-Phytoene in the cytosol. prephytoene diphosphate:geranylgeranyl-diphosphate geranylgeranyltransferase (EC 2.5.1.32), encoded by PSEFU_RS11905.
- Prephytoene diphosphate → PPi + H+ + Phytoene in the cytosol. prephytoene diphosphate:geranylgeranyl-diphosphate geranylgeranyltransferase (EC 2.5.1.32), encoded by PSEFU_RS11905.